Metabolite Repair in an organism or community that the file does not name
Subsystem of JX_bin_19_pep (JianfengLiu1/Biohydrogen_GEMs_iMeta), a genome-scale metabolic model of an organism or community that the file does not name. It holds 6 reactions and 1 gene.
The model file names no subsystems; reactions are grouped by the subsystem or pathway that their identifiers have in BiGG, VMH, KEGG or MetaCyc, so a group may be only a fragment of its pathway.

1. NADH hydratase
   H2O + NADH → (R)-NADHX  (cytosol)
   Genes: none (spontaneous)

2. NADHX epimerase
   Adenosine 5'-(3-{5-[(2S)-5-carbamoyl-2-hydroxy-3,4-dihydropyridin-1-yl]-5-deoxy-?-D-ribofuranosyl} dihydrogen diphosphate) ⇌ (R)-NADHX  (cytosol)
   Genes: JX_bin_19_GM000755

3. NADHX dehydratase
   ADP + Adenosine 5'-(3-{5-[(2S)-5-carbamoyl-2-hydroxy-3,4-dihydropyridin-1-yl]-5-deoxy-?-D-ribofuranosyl} dihydrogen diphosphate) → AMP + H+ + NADH + Phosphate  (cytosol)
   Genes: JX_bin_19_GM000755

4. NADPH hydratase
   H2O + NADPH → (R)-NADPHX  (cytosol)
   Genes: none (spontaneous)

5. NADPHX epimerase
   (R)-NADPHX ⇌ (S)-NADPHX  (cytosol)
   Genes: JX_bin_19_GM000755

6. NADPHX dehydratase
   ADP + (S)-NADPHX → AMP + H+ + NADPH + Phosphate  (cytosol)
   Genes: JX_bin_19_GM000755